1234380.3 (emmamglass/PATHGENN): Drug metabolism - cytochrome P450
Organism: Cutibacterium acnes C1
6 reactions and 6 genes.
The model file names no subsystems; reactions are grouped by the subsystem or pathway that their identifiers have in BiGG, VMH, KEGG or MetaCyc, so a group may be only a fragment of its pathway.
Gene identifiers with a prefix, such as msg:MSMEI_6651, appear to be sequence matches in KEGG and can belong to other species.

1. 2-phenyl-1,3-propanediol monocarbamate:NAD+ oxidoreductase (rxn11834_c), EC 1.1.1.1
   2-Phenyl-1,3-propanediol monocarbamate + NAD ⇌ 3-Carbamoyl-2-phenylpropionaldehyde + NADH + H+  (cytosol)
   Genes: msg:MSMEI_6651 or reh:H16_B1699 or wei:EQG49_11970 or lbi:LEPBI_I3293 or pac:PPA0539

2. 4-hydroxy-5-phenyltetrahydro-1,3-oxazin-2-one:NAD+ oxidoreductase (rxn11838_c), EC 1.1.1.1
   4-Hydroxy-5-phenyltetrahydro-1,3-oxazin-2-one + NAD → 5-Phenyl-1,3-oxazinane-2,4-dione + NADH + H+  (cytosol)
   Genes: msg:MSMEI_6651 or reh:H16_B1699 or wei:EQG49_11970 or lbi:LEPBI_I3293 or pac:PPA0539

3. alcophosphamide:NAD+ oxidoreductase (rxn11809_c), EC 1.1.1.1
   Aldophosphamide + NADH + H+ ⇌ Alcophosphamide + NAD  (cytosol)
   Genes: msg:MSMEI_6651 or reh:H16_B1699 or wei:EQG49_11970 or lbi:LEPBI_I3293 or pac:PPA0539

4. Demethylcitalopram:Oxygen Oxidoreductase(Deaminating)(Flavin-Containing) (rxn12039_c), EC 1.4.3.4
   Demethylcitalopram + H2O + O2 → Methanamine + Citalopram aldehyde + H2O2  (cytosol)
   Genes: pak:HMPREF0675_3297

5. Citalopram:oxygen oxidoreductase(deaminating)(flavin-containing) (rxn12038_c), EC 1.4.3.4
   Citalopram + H2O + O2 ⇌ (CH3)2NH + H2O2 + Citalopram aldehyde  (cytosol)
   Genes: pak:HMPREF0675_3297

6. Didemethylcitalopram:Oxygen Oxidoreductase(Deaminating)(Flavin-Containing) (rxn11875_c), EC 1.4.3.4
   Didemethylcitalopram + H2O + O2 → NH3 + H2O2 + Citalopram aldehyde  (cytosol)
   Genes: pak:HMPREF0675_3297